Pathway: Metabolic pathways - Leclercia sp. LSNIH1 (part 2 of 10)
KEGG pathway lei01100
Organism: Leclercia sp. LSNIH1 (Prokaryotes > Bacteria > Enterobacteria > Leclercia)
Genes are placed on KEGG's reference pathway by orthology. The organism may not use every step.

De novo purine biosynthesis, PRPP + glutamine => IMP (module M00048, complete in this genome):
10. 1-(5'-Phosphoribosyl)-5-amino-4-imidazolecarboxamide <=> 1-(5'-Phosphoribosyl)-5-formamido-4-imidazolecarboxamide. 10-Formyltetrahydrofolate + 1-(5'-Phosphoribosyl)-5-amino-4-imidazolecarboxamide <=> Tetrahydrofolate + 1-(5'-Phosphoribosyl)-5-formamido-4-imidazolecarboxamide (R04560, EC 2.1.2.3). Catalysed by phosphoribosylaminoimidazolecarboxamide formyltransferase / IMP cyclohydrolase: purH (C2U54_06015).
11. 1-(5'-Phosphoribosyl)-5-formamido-4-imidazolecarboxamide <=> IMP. IMP + H2O <=> 1-(5'-Phosphoribosyl)-5-formamido-4-imidazolecarboxamide (R01127, EC 3.5.4.10). Catalysed by phosphoribosylaminoimidazolecarboxamide formyltransferase / IMP cyclohydrolase: purH.

Pentose phosphate pathway (Pentose phosphate cycle) (module M00004, complete in this genome):
1. beta-D-Glucose 6-phosphate <=> D-Glucono-1,5-lactone 6-phosphate. beta-D-Glucose 6-phosphate + NADP+ <=> D-Glucono-1,5-lactone 6-phosphate + NADPH + H+ (R02736, EC 1.1.1.363, 1.1.1.49). Catalysed by glucose-6-phosphate 1-dehydrogenase: zwf (C2U54_18925). Alternatively: beta-D-Glucose 6-phosphate + NAD+ <=> D-Glucono-1,5-lactone 6-phosphate + NADH + H+ (R10907, EC 1.1.1.363). Catalysed by glucose-6-phosphate 1-dehydrogenase: zwf.
2. D-Glucono-1,5-lactone 6-phosphate <=> 6-Phospho-D-gluconate. D-Glucono-1,5-lactone 6-phosphate + H2O <=> 6-Phospho-D-gluconate (R02035, EC 3.1.1.31). Catalysed by 6-phosphogluconolactonase: C2U54_07255, C2U54_11580.
3. 6-Phospho-D-gluconate <=> D-Ribulose 5-phosphate. 6-Phospho-D-gluconate + NADP+ <=> D-Ribulose 5-phosphate + CO2 + NADPH + H+ (R01528, EC 1.1.1.44). Catalysed by 6-phosphogluconate dehydrogenase: C2U54_19770. Alternatively: 6-Phospho-D-gluconate + NAD+ <=> D-Ribulose 5-phosphate + CO2 + NADH + H+ (R10221, EC 1.1.1.343). Catalysed by 6-phosphogluconate dehydrogenase: C2U54_19770.
4. D-Ribulose 5-phosphate <=> D-Xylulose 5-phosphate (R01529, EC 5.1.3.1). Catalysed by ribulose-phosphate 3-epimerase: C2U54_02900.
5. From the product of step 3: D-Ribulose 5-phosphate <=> D-Ribose 5-phosphate. D-Ribose 5-phosphate <=> D-Ribulose 5-phosphate (R01056, EC 5.3.1.6). Catalysed by ribose 5-phosphate isomerase A: C2U54_00310.
6. D-Ribose 5-phosphate + D-Xylulose 5-phosphate <=> Sedoheptulose 7-phosphate + D-Glyceraldehyde 3-phosphate. Sedoheptulose 7-phosphate + D-Glyceraldehyde 3-phosphate <=> D-Ribose 5-phosphate + D-Xylulose 5-phosphate (R01641, EC 2.2.1.1). Catalysed by transketolase: tkt (C2U54_00355), C2U54_10575, C2U54_10580, tkt (C2U54_21785), C2U54_22850, C2U54_22855.
7. Sedoheptulose 7-phosphate + D-Glyceraldehyde 3-phosphate <=> D-Erythrose 4-phosphate + D-Fructose 6-phosphate (R08575, EC 2.2.1.2). Catalysed by transaldolase: tal (C2U54_08350), tal (C2U54_21780).
8. D-Erythrose 4-phosphate + D-Xylulose 5-phosphate <=> D-Fructose 6-phosphate + D-Glyceraldehyde 3-phosphate. D-Fructose 6-phosphate + D-Glyceraldehyde 3-phosphate <=> D-Erythrose 4-phosphate + D-Xylulose 5-phosphate (R01067, EC 2.2.1.1). Catalysed by transketolase: tkt, C2U54_10575, C2U54_10580, C2U54_22850, C2U54_22855.
9. D-Fructose 6-phosphate <=> alpha-D-Glucose 6-phosphate. alpha-D-Glucose 6-phosphate <=> D-Fructose 6-phosphate (R13199, EC 5.3.1.9). Catalysed by glucose-6-phosphate isomerase: C2U54_06115; glucose-6-phosphate isomerase, archaeal: C2U54_08450.
10. alpha-D-Glucose 6-phosphate <=> beta-D-Glucose 6-phosphate (R02739, EC 5.1.3.15, 5.3.1.9). Catalysed by glucose-6-phosphate 1-epimerase: C2U54_14445; glucose-6-phosphate isomerase: C2U54_06115; glucose-6-phosphate isomerase, archaeal: C2U54_08450.

Valine/isoleucine biosynthesis, pyruvate => valine / 2-oxobutanoate => isoleucine (module M00019, complete in this genome):
1. Pyruvate <=> (S)-2-Acetolactate. (S)-2-Acetolactate + CO2 <=> 2 Pyruvate (R00226, EC 2.2.1.6). Catalysed by acetolactate synthase I/II/III large subunit: C2U54_00370, C2U54_03930, ilvB (C2U54_05015), C2U54_08665; acetolactate synthase I/III small subunit: C2U54_05020, C2U54_08670; acetolactate synthase II small subunit: C2U54_03925.
2. (S)-2-Acetolactate <=> 3-Hydroxy-3-methyl-2-oxobutanoic acid (R05071, EC 1.1.1.86). Catalysed by ketol-acid reductoisomerase: C2U54_03900.
3. 3-Hydroxy-3-methyl-2-oxobutanoic acid => (R)-2,3-Dihydroxy-3-methylbutanoate. (R)-2,3-Dihydroxy-3-methylbutanoate + NADP+ <=> 3-Hydroxy-3-methyl-2-oxobutanoic acid + NADPH + H+ (R04440, EC 1.1.1.86). Catalysed by ketol-acid reductoisomerase: C2U54_03900.
* Alternative to steps 2-3: (S)-2-Acetolactate => (R)-2,3-Dihydroxy-3-methylbutanoate. (R)-2,3-Dihydroxy-3-methylbutanoate + NADP+ <=> (S)-2-Acetolactate + NADPH + H+ (R04439, EC 1.1.1.86). Catalysed by ketol-acid reductoisomerase: C2U54_03900.
4. (R)-2,3-Dihydroxy-3-methylbutanoate <=> 3-Methyl-2-oxobutanoic acid. (R)-2,3-Dihydroxy-3-methylbutanoate <=> 3-Methyl-2-oxobutanoic acid + H2O (R04441, EC 4.2.1.9). Catalysed by dihydroxy-acid dehydratase: C2U54_03915.
5. 3-Methyl-2-oxobutanoic acid <=> L-Valine. L-Valine + 2-Oxoglutarate <=> 3-Methyl-2-oxobutanoic acid + L-Glutamate (R01214, EC 2.6.1.42). Catalysed by branched-chain amino acid aminotransferase: C2U54_03920.
6. New starting compound: 2-Oxobutanoate <=> (S)-2-Aceto-2-hydroxybutanoate. Pyruvate + 2-Oxobutanoate <=> (S)-2-Aceto-2-hydroxybutanoate + CO2 (R08648, EC 2.2.1.6). Catalysed by acetolactate synthase I/II/III large subunit: C2U54_00370, C2U54_03930, ilvB, C2U54_08665; acetolactate synthase I/III small subunit: C2U54_05020, C2U54_08670; acetolactate synthase II small subunit: C2U54_03925.
7. (S)-2-Aceto-2-hydroxybutanoate <=> (R)-3-Hydroxy-3-methyl-2-oxopentanoate (R05069, EC 1.1.1.86). Catalysed by ketol-acid reductoisomerase: C2U54_03900.
8. (R)-3-Hydroxy-3-methyl-2-oxopentanoate => (R)-2,3-Dihydroxy-3-methylpentanoate. (R)-2,3-Dihydroxy-3-methylpentanoate + NADP+ <=> (R)-3-Hydroxy-3-methyl-2-oxopentanoate + NADPH + H+ (R05068, EC 1.1.1.86). Catalysed by ketol-acid reductoisomerase: C2U54_03900.
9. (R)-2,3-Dihydroxy-3-methylpentanoate <=> (S)-3-Methyl-2-oxopentanoic acid. (R)-2,3-Dihydroxy-3-methylpentanoate <=> (S)-3-Methyl-2-oxopentanoic acid + H2O (R05070, EC 4.2.1.9). Catalysed by dihydroxy-acid dehydratase: C2U54_03915.
10. (S)-3-Methyl-2-oxopentanoic acid <=> L-Isoleucine. L-Isoleucine + 2-Oxoglutarate <=> (S)-3-Methyl-2-oxopentanoic acid + L-Glutamate (R02199, EC 2.6.1.42). Catalysed by branched-chain amino acid aminotransferase: C2U54_03920.

Methionine salvage pathway (module M00034, complete in this genome):
1. L-Methionine <=> S-Adenosyl-L-methionine. Orthophosphate + Diphosphate + S-Adenosyl-L-methionine <=> ATP + L-Methionine + H2O (R00177, EC 2.5.1.6). Catalysed by S-adenosylmethionine synthetase: metK (C2U54_00485).
2. S-Adenosyl-L-methionine <=> S-Adenosylmethioninamine. S-Adenosyl-L-methionine + H+ <=> S-Adenosylmethioninamine + CO2 (R00178, EC 4.1.1.50). Catalysed by S-adenosylmethionine decarboxylase: C2U54_08890.
3. S-Adenosylmethioninamine <=> 5'-Methylthioadenosine. S-Adenosylmethioninamine + Putrescine <=> 5'-Methylthioadenosine + Spermidine (R01920, EC 2.5.1.16). Catalysed by spermidine synthase: C2U54_08895.
4. 5'-Methylthioadenosine <=> 5-Methylthio-D-ribose. 5'-Methylthioadenosine + H2O <=> Adenine + 5-Methylthio-D-ribose (R01401, EC 3.2.2.9). Catalysed by adenosylhomocysteine nucleosidase: C2U54_09045.
5. 5-Methylthio-D-ribose <=> S-Methyl-5-thio-D-ribose 1-phosphate. ATP + 5-Methylthio-D-ribose <=> ADP + S-Methyl-5-thio-D-ribose 1-phosphate (R04143, EC 2.7.1.100). Catalysed by 5-methylthioribose kinase: C2U54_10910.
* Alternative to steps 4-5: 5'-Methylthioadenosine <=> S-Methyl-5-thio-D-ribose 1-phosphate. 5'-Methylthioadenosine + Orthophosphate <=> Adenine + S-Methyl-5-thio-D-ribose 1-phosphate (R01402, EC 2.4.2.28). Catalysed by purine-nucleoside/S-methyl-5'-thioadenosine phosphorylase / adenosine deaminase: C2U54_22445.
6. S-Methyl-5-thio-D-ribose 1-phosphate <=> S-Methyl-5-thio-D-ribulose 1-phosphate (R04420, EC 5.3.1.23). Catalysed by methylthioribose-1-phosphate isomerase: mtnA (C2U54_10915).
7. S-Methyl-5-thio-D-ribulose 1-phosphate <=> 2,3-Diketo-5-methylthiopentyl-1-phosphate. S-Methyl-5-thio-D-ribulose 1-phosphate <=> 2,3-Diketo-5-methylthiopentyl-1-phosphate + H2O (R07392, EC 4.2.1.109). Catalysed by methylthioribulose-1-phosphate dehydratase: C2U54_10930.
8. 2,3-Diketo-5-methylthiopentyl-1-phosphate <=> 2-Hydroxy-3-keto-5-methylthiopentenyl-1-phosphate. Reaction R07393. No gene is listed for this step.
9. 2-Hydroxy-3-keto-5-methylthiopentenyl-1-phosphate <=> 1,2-Dihydroxy-5-(methylthio)pent-1-en-3-one. Reaction R07394. No gene is listed for this step.
* Alternative to steps 8-9: 2,3-Diketo-5-methylthiopentyl-1-phosphate <=> 1,2-Dihydroxy-5-(methylthio)pent-1-en-3-one. 2,3-Diketo-5-methylthiopentyl-1-phosphate + H2O <=> 1,2-Dihydroxy-5-(methylthio)pent-1-en-3-one + Orthophosphate (R07395, EC 3.1.3.77). Catalysed by enolase-phosphatase E1: mtnC (C2U54_10925).
10. 1,2-Dihydroxy-5-(methylthio)pent-1-en-3-one <=> 4-Methylthio-2-oxobutanoic acid. 1,2-Dihydroxy-5-(methylthio)pent-1-en-3-one + Oxygen <=> 4-Methylthio-2-oxobutanoic acid + Formate (R07364, EC 1.13.11.54). Catalysed by 1,2-dihydroxy-3-keto-5-methylthiopentene dioxygenase: C2U54_10920.
11. 4-Methylthio-2-oxobutanoic acid <=> L-Methionine. 4-Methylthio-2-oxobutanoic acid + L-Glutamate <=> L-Methionine + 2-Oxoglutarate (R07396, EC 2.6.1.57). Catalysed by aromatic-amino-acid transaminase: C2U54_06235.

Heme biosynthesis, plants and bacteria, glutamate => heme (module M00121, complete in this genome):
1. L-Glutamate <=> L-Glutamyl-tRNA(Glu). tRNA(Glu) + L-Glutamate + ATP <=> L-Glutamyl-tRNA(Glu) + Diphosphate + AMP (R05578, EC 6.1.1.17). Catalysed by glutamyl-tRNA synthetase: C2U54_21620.
2. L-Glutamyl-tRNA(Glu) <=> (S)-4-Amino-5-oxopentanoate. L-Glutamyl-tRNA(Glu) + NADPH + H+ <=> (S)-4-Amino-5-oxopentanoate + tRNA(Glu) + NADP+ (R04109, EC 1.2.1.70). Catalysed by glutamyl-tRNA reductase: C2U54_18335.
3. (S)-4-Amino-5-oxopentanoate <=> 5-Aminolevulinate. 5-Aminolevulinate <=> (S)-4-Amino-5-oxopentanoate (R02272, EC 5.4.3.8). Catalysed by glutamate-1-semialdehyde 2,1-aminomutase: hemL (C2U54_09020).
4. 5-Aminolevulinate <=> Porphobilinogen. 2 5-Aminolevulinate <=> Porphobilinogen + 2 H2O (R00036, EC 4.2.1.24). Catalysed by porphobilinogen synthase: C2U54_09645.
5. Porphobilinogen <=> Hydroxymethylbilane. 4 Porphobilinogen + H2O <=> Hydroxymethylbilane + 4 Ammonia (R00084, EC 2.5.1.61). Catalysed by hydroxymethylbilane synthase: C2U54_03765.
6. Hydroxymethylbilane <=> Uroporphyrinogen III. Hydroxymethylbilane <=> Uroporphyrinogen III + H2O (R03165, EC 4.2.1.75). Catalysed by uroporphyrinogen-III synthase: C2U54_03770.
7. Uroporphyrinogen III <=> Coproporphyrinogen III. Uroporphyrinogen III <=> Coproporphyrinogen III + 4 CO2 (R03197, EC 4.1.1.37). Catalysed by uroporphyrinogen decarboxylase: C2U54_05985.
8. Coproporphyrinogen III <=> Protoporphyrinogen IX. Coproporphyrinogen III + Oxygen <=> Protoporphyrinogen IX + 2 CO2 + 2 H2O (R03220, EC 1.3.3.3). Catalysed by coproporphyrinogen III oxidase: C2U54_21765. Alternatively: Coproporphyrinogen III + 2 S-Adenosyl-L-methionine <=> Protoporphyrinogen IX + 2 CO2 + 2 L-Methionine + 2 5'-Deoxyadenosine (R06895, EC 1.3.98.3). Catalysed by oxygen-independent coproporphyrinogen III oxidase: hemN (C2U54_04545).
9. Protoporphyrinogen IX <=> Protoporphyrin. Protoporphyrinogen IX + 3 Quinone <=> Protoporphyrin + 3 Hydroquinone (R09489, EC 1.3.5.3). Catalysed by menaquinone-dependent protoporphyrinogen oxidase: C2U54_03545.
10. Protoporphyrin <=> Heme. Protoporphyrin + Fe2+ <=> Heme + 2 H+ (R00310, EC 4.98.1.1). Catalysed by protoporphyrin/coproporphyrin ferrochelatase: C2U54_10200.

Histidine biosynthesis, PRPP => histidine (module M00026, complete in this genome):
1. 5-Phospho-alpha-D-ribose 1-diphosphate <=> 1-(5-Phospho-D-ribosyl)-ATP. 1-(5-Phospho-D-ribosyl)-ATP + Diphosphate <=> ATP + 5-Phospho-alpha-D-ribose 1-diphosphate (R01071, EC 2.4.2.17). Catalysed by ATP phosphoribosyltransferase: C2U54_19715.
2. 1-(5-Phospho-D-ribosyl)-ATP <=> Phosphoribosyl-AMP. 1-(5-Phospho-D-ribosyl)-ATP + H2O <=> Phosphoribosyl-AMP + Diphosphate (R04035, EC 3.6.1.31). Catalysed by phosphoribosyl-AMP cyclohydrolase / phosphoribosyl-ATP pyrophosphohydrolase: C2U54_19750.
3. Phosphoribosyl-AMP <=> 5-(5-Phospho-D-ribosylaminoformimino)-1-(5-phosphoribosyl)-imidazole-4-carboxamide. Phosphoribosyl-AMP + H2O <=> 5-(5-Phospho-D-ribosylaminoformimino)-1-(5-phosphoribosyl)-imidazole-4-carboxamide (R04037, EC 3.5.4.19). Catalysed by phosphoribosyl-AMP cyclohydrolase / phosphoribosyl-ATP pyrophosphohydrolase: C2U54_19750.
4. 5-(5-Phospho-D-ribosylaminoformimino)-1-(5-phosphoribosyl)-imidazole-4-carboxamide <=> N-(5'-Phospho-D-1'-ribulosylformimino)-5-amino-1-(5''-phospho-D-ribosyl)-4-imidazolecarboxamide (R04640, EC 5.3.1.16). Catalysed by phosphoribosylformimino-5-aminoimidazole carboxamide ribotide isomerase: hisA (C2U54_19740).
5. N-(5'-Phospho-D-1'-ribulosylformimino)-5-amino-1-(5''-phospho-D-ribosyl)-4-imidazolecarboxamide <=> D-erythro-1-(Imidazol-4-yl)glycerol 3-phosphate. N-(5'-Phospho-D-1'-ribulosylformimino)-5-amino-1-(5''-phospho-D-ribosyl)-4-imidazolecarboxamide + L-Glutamine <=> D-erythro-1-(Imidazol-4-yl)glycerol 3-phosphate + 1-(5'-Phosphoribosyl)-5-amino-4-imidazolecarboxamide + L-Glutamate (R04558, EC 4.3.2.10). Catalysed by imidazole glycerol-phosphate synthase subunit HisF: hisF (C2U54_19745); imidazole glycerol-phosphate synthase subunit HisH: hisH (C2U54_19735).
6. D-erythro-1-(Imidazol-4-yl)glycerol 3-phosphate <=> 3-(Imidazol-4-yl)-2-oxopropyl phosphate. D-erythro-1-(Imidazol-4-yl)glycerol 3-phosphate <=> 3-(Imidazol-4-yl)-2-oxopropyl phosphate + H2O (R03457, EC 4.2.1.19). Catalysed by imidazoleglycerol-phosphate dehydratase / histidinol-phosphatase: C2U54_19730.
7. 3-(Imidazol-4-yl)-2-oxopropyl phosphate <=> L-Histidinol phosphate. L-Histidinol phosphate + 2-Oxoglutarate <=> 3-(Imidazol-4-yl)-2-oxopropyl phosphate + L-Glutamate (R03243, EC 2.6.1.9). Catalysed by histidinol-phosphate aminotransferase: C2U54_19725.
8. L-Histidinol phosphate <=> L-Histidinol. L-Histidinol phosphate + H2O <=> L-Histidinol + Orthophosphate (R03013, EC 3.1.3.15). Catalysed by imidazoleglycerol-phosphate dehydratase / histidinol-phosphatase: C2U54_19730.
9. L-Histidinol <=> L-Histidinal. L-Histidinol + NAD+ <=> L-Histidinal + NADH + H+ (R03012, EC 1.1.1.23). Catalysed by histidinol dehydrogenase: hisD (C2U54_19720).
10. L-Histidinal <=> L-Histidine. L-Histidinal + H2O + NAD+ <=> L-Histidine + NADH + H+ (R01163, EC 1.1.1.23). Catalysed by histidinol dehydrogenase: hisD.

KDO2-lipid A biosynthesis, Raetz pathway, LpxL-LpxM type (module M00060, complete in this genome):
1. UDP-N-acetyl-alpha-D-glucosamine <=> UDP-3-O-(3-hydroxytetradecanoyl)-N-acetylglucosamine. (3R)-3-Hydroxytetradecanoyl-[acyl-carrier protein] + UDP-N-acetyl-alpha-D-glucosamine <=> Acyl-carrier protein + UDP-3-O-(3-hydroxytetradecanoyl)-N-acetylglucosamine (R04567, EC 2.3.1.129). Catalysed by UDP-N-acetylglucosamine acyltransferase: C2U54_09150.
2. UDP-3-O-(3-hydroxytetradecanoyl)-N-acetylglucosamine <=> UDP-3-O-(3-hydroxytetradecanoyl)-D-glucosamine. UDP-3-O-(3-hydroxytetradecanoyl)-N-acetylglucosamine + H2O <=> UDP-3-O-(3-hydroxytetradecanoyl)-D-glucosamine + Acetate (R04587, EC 3.5.1.108). Catalysed by UDP-3-O-[3-hydroxymyristoyl] N-acetylglucosamine deacetylase: lpxC (C2U54_08755).
3. UDP-3-O-(3-hydroxytetradecanoyl)-D-glucosamine <=> UDP-2,3-bis(3-hydroxytetradecanoyl)glucosamine. UDP-3-O-(3-hydroxytetradecanoyl)-D-glucosamine + (3R)-3-Hydroxytetradecanoyl-[acyl-carrier protein] <=> UDP-2,3-bis(3-hydroxytetradecanoyl)glucosamine + Acyl-carrier protein (R04550, EC 2.3.1.191). Catalysed by UDP-3-O-[3-hydroxymyristoyl] glucosamine N-acyltransferase: lpxD (C2U54_09140).
4. UDP-2,3-bis(3-hydroxytetradecanoyl)glucosamine <=> Lipid X. UDP-2,3-bis(3-hydroxytetradecanoyl)glucosamine + H2O <=> UMP + Lipid X (R04549, EC 3.6.1.54). Catalysed by UDP-2,3-diacylglucosamine hydrolase: lpxH (C2U54_10330).
5. UDP-2,3-bis(3-hydroxytetradecanoyl)glucosamine + Lipid X <=> Lipid A disaccharide. UDP-2,3-bis(3-hydroxytetradecanoyl)glucosamine + Lipid X <=> UDP + Lipid A disaccharide (R04606, EC 2.4.1.182). Catalysed by lipid-A-disaccharide synthase: C2U54_09155.
6. Lipid A disaccharide <=> 2,3,2'3'-Tetrakis(3-hydroxytetradecanoyl)-D-glucosaminyl-1,6-beta-D-glucosamine 1,4'-bisphosphate. ATP + Lipid A disaccharide <=> ADP + 2,3,2'3'-Tetrakis(3-hydroxytetradecanoyl)-D-glucosaminyl-1,6-beta-D-glucosamine 1,4'-bisphosphate (R04657, EC 2.7.1.130). Catalysed by tetraacyldisaccharide 4'-kinase: C2U54_12565.
7. 2,3,2'3'-Tetrakis(3-hydroxytetradecanoyl)-D-glucosaminyl-1,6-beta-D-glucosamine 1,4'-bisphosphate <=> 3-Deoxy-D-manno-octulosonyl-lipid IV(A). 2,3,2'3'-Tetrakis(3-hydroxytetradecanoyl)-D-glucosaminyl-1,6-beta-D-glucosamine 1,4'-bisphosphate + CMP-3-deoxy-D-manno-octulosonate <=> 3-Deoxy-D-manno-octulosonyl-lipid IV(A) + CMP (R04658, EC 2.4.99.12). Catalysed by 3-deoxy-D-manno-octulosonic-acid transferase: C2U54_05445.
8. 3-Deoxy-D-manno-octulosonyl-lipid IV(A) <=> KDO2-lipid IVA. 3-Deoxy-D-manno-octulosonyl-lipid IV(A) + CMP-3-deoxy-D-manno-octulosonate <=> KDO2-lipid IVA + CMP (R05074, EC 2.4.99.13). Catalysed by 3-deoxy-D-manno-octulosonic-acid transferase: C2U54_05445.
9. KDO2-lipid IVA <=> Lauroyl-KDO2-lipid IV(A). Dodecanoyl-[acyl-carrier protein] + KDO2-lipid IVA <=> Lauroyl-KDO2-lipid IV(A) + Acyl-carrier protein (R05146, EC 2.3.1.241). Catalysed by Kdo2-lipid IVA lauroyltransferase/acyltransferase: C2U54_13365.
10. Lauroyl-KDO2-lipid IV(A) <=> KDO2-lipid A. Tetradecanoyl-[acp] + Lauroyl-KDO2-lipid IV(A) <=> KDO2-lipid A + Acyl-carrier protein (R05075, EC 2.3.1.243). Catalysed by lauroyl-Kdo2-lipid IVA myristoyltransferase: msbB (C2U54_18945).

Glycolysis (Embden-Meyerhof pathway), glucose => pyruvate (module M00001, complete in this genome):
1. alpha-D-Glucose <=> alpha-D-Glucose 6-phosphate. ATP + alpha-D-Glucose <=> ADP + alpha-D-Glucose 6-phosphate (R01786, EC 2.7.1.2). Catalysed by glucokinase: C2U54_21560.
2. alpha-D-Glucose 6-phosphate <=> D-Fructose 6-phosphate. Reaction R13199 (C2U54_06115, C2U54_08450), as in step 9 of module M00004.
3. D-Fructose 6-phosphate <=> D-Fructose 1,6-bisphosphate. ATP + D-Fructose 6-phosphate <=> ADP + D-Fructose 1,6-bisphosphate (R00756, EC 2.7.1.11). Catalysed by 6-phosphofructokinase 1: pfkA (C2U54_04225); 6-phosphofructokinase 2: C2U54_14685.
4. D-Fructose 1,6-bisphosphate <=> Glycerone phosphate + D-Glyceraldehyde 3-phosphate (R01068, EC 4.1.2.13). Catalysed by fructose-bisphosphate aldolase, class II: C2U54_00335, C2U54_06420; fructose-bisphosphate aldolase, class I: C2U54_20065.
5. Glycerone phosphate <=> D-Glyceraldehyde 3-phosphate. D-Glyceraldehyde 3-phosphate <=> Glycerone phosphate (R01015, EC 5.3.1.1). Catalysed by triosephosphate isomerase (TIM): C2U54_04205.
6. D-Glyceraldehyde 3-phosphate <=> 3-Phospho-D-glyceroyl phosphate. D-Glyceraldehyde 3-phosphate + Orthophosphate + NAD+ <=> 3-Phospho-D-glyceroyl phosphate + NADH + H+ (R01061, EC 1.2.1.12). Catalysed by glyceraldehyde 3-phosphate dehydrogenase (phosphorylating): C2U54_14450, gap (C2U54_17340).
7. 3-Phospho-D-glyceroyl phosphate <=> 3-Phospho-D-glycerate. ATP + 3-Phospho-D-glycerate <=> ADP + 3-Phospho-D-glyceroyl phosphate (R01512, EC 2.7.2.3). Catalysed by phosphoglycerate kinase: C2U54_00340.
8. 3-Phospho-D-glycerate <=> 2-Phospho-D-glycerate. 2-Phospho-D-glycerate <=> 3-Phospho-D-glycerate (R01518, EC 5.4.2.11, 5.4.2.12). Catalysed by 2,3-bisphosphoglycerate-dependent phosphoglycerate mutase: C2U54_11515; 2,3-bisphosphoglycerate-independent phosphoglycerate mutase: C2U54_05525; 2,3-bisphosphoglycerate-dependent phosphoglycerate mutase: C2U54_08270.
9. 2-Phospho-D-glycerate <=> Phosphoenolpyruvate. 2-Phospho-D-glycerate <=> Phosphoenolpyruvate + H2O (R00658, EC 4.2.1.11). Catalysed by enolase 1/2/3: C2U54_23455.
10. Phosphoenolpyruvate <=> Pyruvate. ATP + Pyruvate <=> ADP + Phosphoenolpyruvate (R00200, EC 2.7.1.40). Catalysed by pyruvate kinase: C2U54_14870, pyk (C2U54_18935).

Lysine biosynthesis, succinyl-DAP pathway, aspartate => lysine (module M00016, complete in this genome):
1. L-Aspartate <=> 4-Phospho-L-aspartate. ATP + L-Aspartate <=> ADP + 4-Phospho-L-aspartate (R00480, EC 2.7.2.4). Catalysed by aspartate kinase: C2U54_06110; bifunctional aspartokinase / homoserine dehydrogenase 1: C2U54_08320; bifunctional aspartokinase / homoserine dehydrogenase 2: metL (C2U54_04105).
2. 4-Phospho-L-aspartate <=> L-Aspartate 4-semialdehyde. L-Aspartate 4-semialdehyde + Orthophosphate + NADP+ <=> 4-Phospho-L-aspartate + NADPH + H+ (R02291, EC 1.2.1.11). Catalysed by aspartate-semialdehyde dehydrogenase: asd (C2U54_03115).
3. L-Aspartate 4-semialdehyde <=> (2S,4S)-4-Hydroxy-2,3,4,5-tetrahydrodipicolinate. L-Aspartate 4-semialdehyde + Pyruvate <=> (2S,4S)-4-Hydroxy-2,3,4,5-tetrahydrodipicolinate + H2O (R10147, EC 4.3.3.7). Catalysed by 4-hydroxy-tetrahydrodipicolinate synthase: C2U54_16175, C2U54_17310, C2U54_21860.
4. (2S,4S)-4-Hydroxy-2,3,4,5-tetrahydrodipicolinate <=> 2,3,4,5-Tetrahydrodipicolinate. 2,3,4,5-Tetrahydrodipicolinate + NAD+ + H2O <=> (2S,4S)-4-Hydroxy-2,3,4,5-tetrahydrodipicolinate + NADH + H+ (R04198, EC 1.17.1.8). Catalysed by 4-hydroxy-tetrahydrodipicolinate reductase: C2U54_08485. Alternatively: 2,3,4,5-Tetrahydrodipicolinate + NADP+ + H2O <=> (2S,4S)-4-Hydroxy-2,3,4,5-tetrahydrodipicolinate + NADPH + H+ (R04199, EC 1.17.1.8). Catalysed by 4-hydroxy-tetrahydrodipicolinate reductase: C2U54_08485.
5. 2,3,4,5-Tetrahydrodipicolinate <=> N-Succinyl-2-L-amino-6-oxoheptanedioate. Succinyl-CoA + 2,3,4,5-Tetrahydrodipicolinate + H2O <=> CoA + N-Succinyl-2-L-amino-6-oxoheptanedioate (R04365, EC 2.3.1.117). Catalysed by 2,3,4,5-tetrahydropyridine-2,6-dicarboxylate N-succinyltransferase: dapD (C2U54_09075).
6. N-Succinyl-2-L-amino-6-oxoheptanedioate <=> N-Succinyl-LL-2,6-diaminoheptanedioate. N-Succinyl-LL-2,6-diaminoheptanedioate + 2-Oxoglutarate <=> N-Succinyl-2-L-amino-6-oxoheptanedioate + L-Glutamate (R04475, EC 2.6.1.17). Catalysed by acetylornithine/N-succinyldiaminopimelate aminotransferase: C2U54_02830.
7. N-Succinyl-LL-2,6-diaminoheptanedioate <=> LL-2,6-Diaminoheptanedioate. N-Succinyl-LL-2,6-diaminoheptanedioate + H2O <=> Succinate + LL-2,6-Diaminoheptanedioate (R02734, EC 3.5.1.18). Catalysed by succinyl-diaminopimelate desuccinylase: C2U54_21825.
8. LL-2,6-Diaminoheptanedioate <=> meso-2,6-Diaminoheptanedioate (R02735, EC 5.1.1.7). Catalysed by diaminopimelate epimerase: C2U54_03740.
9. meso-2,6-Diaminoheptanedioate <=> L-Lysine. meso-2,6-Diaminoheptanedioate <=> L-Lysine + CO2 (R00451, EC 4.1.1.20). Catalysed by diaminopimelate decarboxylase: C2U54_00015.

Methionine biosynthesis, aspartate => homoserine => methionine (module M00017, complete in this genome):
1. L-Aspartate <=> 4-Phospho-L-aspartate. Reaction R00480 (C2U54_06110, C2U54_08320, metL), as in step 1 of module M00016.
2. 4-Phospho-L-aspartate <=> L-Aspartate 4-semialdehyde. Reaction R02291 (asd), as in step 2 of module M00016.
3. L-Aspartate 4-semialdehyde <=> L-Homoserine. L-Homoserine + NAD+ <=> L-Aspartate 4-semialdehyde + NADH + H+ (R01773, EC 1.1.1.3). Catalysed by bifunctional aspartokinase / homoserine dehydrogenase 1: C2U54_08320; bifunctional aspartokinase / homoserine dehydrogenase 2: metL. Alternatively: L-Homoserine + NADP+ <=> L-Aspartate 4-semialdehyde + NADPH + H+ (R01775, EC 1.1.1.3). Catalysed by bifunctional aspartokinase / homoserine dehydrogenase 1: C2U54_08320; bifunctional aspartokinase / homoserine dehydrogenase 2: metL.
4. L-Homoserine <=> O-Succinyl-L-homoserine. Succinyl-CoA + L-Homoserine <=> CoA + O-Succinyl-L-homoserine (R01777, EC 2.3.1.46). Catalysed by homoserine O-succinyltransferase/O-acetyltransferase: C2U54_06035.
5. O-Succinyl-L-homoserine <=> L-Cystathionine. O-Succinyl-L-homoserine + L-Cysteine <=> L-Cystathionine + Succinate (R03260, EC 2.5.1.48). Catalysed by cystathionine gamma-synthase: C2U54_04110.
6. From the product of step 3: L-Homoserine <=> O-Phospho-L-homoserine. ATP + L-Homoserine <=> ADP + O-Phospho-L-homoserine (R01771, EC 2.7.1.39). Catalysed by homoserine kinase: C2U54_08325.
7. O-Phospho-L-homoserine <=> L-Cystathionine. Reaction R13363. No gene is listed for this step.
8. L-Cystathionine <=> L-Homocysteine. L-Cystathionine + H2O <=> L-Homocysteine + Ammonia + Pyruvate (R01286, EC 4.4.1.13). Catalysed by cysteine-S-conjugate beta-lyase: C2U54_00740; cysteine-S-conjugate beta-lyase: C2U54_15240.
9. L-Homocysteine <=> L-Methionine. 5-Methyltetrahydrofolate + L-Homocysteine <=> Tetrahydrofolate + L-Methionine (R00946, EC 2.1.1.13). Catalysed by 5-methyltetrahydrofolate--homocysteine methyltransferase: C2U54_06060. Alternatively: 5-Methyltetrahydropteroyltri-L-glutamate + L-Homocysteine <=> Tetrahydropteroyltri-L-glutamate + L-Methionine (R04405, EC 2.1.1.14). Catalysed by 5-methyltetrahydropteroyltriglutamate--homocysteine methyltransferase: C2U54_03660, C2U54_17195.

Pimeloyl-ACP biosynthesis, BioC-BioH pathway, malonyl-ACP => pimeloyl-ACP (module M00572, complete in this genome):
1. Malonyl-[acyl-carrier protein] <=> Malonyl-[acp] methyl ester. S-Adenosyl-L-methionine + Malonyl-[acyl-carrier protein] <=> S-Adenosyl-L-homocysteine + Malonyl-[acp] methyl ester (R09543, EC 2.1.1.197). Catalysed by malonyl-CoA O-methyltransferase: C2U54_11640.
2. Malonyl-[acp] methyl ester <=> 3-Ketoglutaryl-[acp] methyl ester. Malonyl-[acp] methyl ester + Malonyl-[acyl-carrier protein] <=> 3-Ketoglutaryl-[acp] methyl ester + CO2 + Acyl-carrier protein (R10115, EC 2.3.1.179, 2.3.1.41). Catalysed by 3-oxoacyl-[acyl-carrier-protein] synthase I: C2U54_20975; 3-oxoacyl-[acyl-carrier-protein] synthase II: C2U54_13585.
3. 3-Ketoglutaryl-[acp] methyl ester <=> 3-Hydroxyglutaryl-[acp] methyl ester. 3-Ketoglutaryl-[acp] methyl ester + NADPH + H+ <=> 3-Hydroxyglutaryl-[acp] methyl ester + NADP+ (R10116, EC 1.1.1.100). Catalysed by 3-oxoacyl-[acyl-carrier protein] reductase: C2U54_10880, C2U54_13575, C2U54_18495, C2U54_21950.
4. 3-Hydroxyglutaryl-[acp] methyl ester <=> Enoylglutaryl-[acp] methyl ester. 3-Hydroxyglutaryl-[acp] methyl ester <=> Enoylglutaryl-[acp] methyl ester + H2O (R10117, EC 4.2.1.59). Catalysed by 3-hydroxyacyl-[acyl-carrier-protein] dehydratase: fabZ.
5. Enoylglutaryl-[acp] methyl ester <=> Glutaryl-[acp] methyl ester. Enoylglutaryl-[acp] methyl ester + NADPH + H+ <=> Glutaryl-[acp] methyl ester + NADP+ (R10118, EC 1.3.1.10). Catalysed by enoyl-[acyl-carrier protein] reductase I: C2U54_17880.
6. Glutaryl-[acp] methyl ester <=> 3-Ketopimeloyl-[acp] methyl ester. Glutaryl-[acp] methyl ester + Malonyl-[acyl-carrier protein] <=> 3-Ketopimeloyl-[acp] methyl ester + CO2 + Acyl-carrier protein (R10119, EC 2.3.1.179, 2.3.1.41). Catalysed by 3-oxoacyl-[acyl-carrier-protein] synthase I: C2U54_20975; 3-oxoacyl-[acyl-carrier-protein] synthase II: C2U54_13585.
7. 3-Ketopimeloyl-[acp] methyl ester <=> 3-Hydroxypimeloyl-[acp] methyl ester. 3-Ketopimeloyl-[acp] methyl ester + NADPH + H+ <=> 3-Hydroxypimeloyl-[acp] methyl ester + NADP+ (R10120, EC 1.1.1.100). Catalysed by 3-oxoacyl-[acyl-carrier protein] reductase: C2U54_10880, C2U54_13575, C2U54_18495, C2U54_21950.
8. 3-Hydroxypimeloyl-[acp] methyl ester <=> Enoylpimeloyl-[acp] methyl ester. 3-Hydroxypimeloyl-[acp] methyl ester <=> Enoylpimeloyl-[acp] methyl ester + H2O (R10121, EC 4.2.1.59). Catalysed by 3-hydroxyacyl-[acyl-carrier-protein] dehydratase: fabZ.
9. Enoylpimeloyl-[acp] methyl ester <=> Pimeloyl-[acyl-carrier protein] methyl ester. Enoylpimeloyl-[acp] methyl ester + NADPH + H+ <=> Pimeloyl-[acyl-carrier protein] methyl ester + NADP+ (R10122, EC 1.3.1.10). Catalysed by enoyl-[acyl-carrier protein] reductase I: C2U54_17880.
10. Pimeloyl-[acyl-carrier protein] methyl ester <=> Pimeloyl-[acyl-carrier protein]. Pimeloyl-[acyl-carrier protein] methyl ester + H2O <=> Pimeloyl-[acyl-carrier protein] + Methanol (R09725, EC 3.1.1.85). Catalysed by pimeloyl-[acyl-carrier protein] methyl ester esterase: C2U54_03035.

Menaquinone biosynthesis, chorismate (+ polyprenyl-PP) => menaquinol (module M00116, complete in this genome):
1. Chorismate <=> Isochorismate (R01717, EC 5.4.4.2). Catalysed by isochorismate synthase: C2U54_10835; menaquinone-specific isochorismate synthase: C2U54_20715.
2. Isochorismate <=> 2-Succinyl-5-enolpyruvyl-6-hydroxy-3-cyclohexene-1-carboxylate. Isochorismate + 2-Oxoglutarate <=> 2-Succinyl-5-enolpyruvyl-6-hydroxy-3-cyclohexene-1-carboxylate + CO2 (R08165, EC 2.2.1.9). Catalysed by 2-succinyl-5-enolpyruvyl-6-hydroxy-3-cyclohexene-1-carboxylate synthase: C2U54_20710.
3. 2-Succinyl-5-enolpyruvyl-6-hydroxy-3-cyclohexene-1-carboxylate <=> (1R,6R)-6-Hydroxy-2-succinylcyclohexa-2,4-diene-1-carboxylate. 2-Succinyl-5-enolpyruvyl-6-hydroxy-3-cyclohexene-1-carboxylate <=> (1R,6R)-6-Hydroxy-2-succinylcyclohexa-2,4-diene-1-carboxylate + Pyruvate (R08166, EC 4.2.99.20). Catalysed by 2-succinyl-6-hydroxy-2,4-cyclohexadiene-1-carboxylate synthase: C2U54_20705.
